Glutamate metabolism in Klebsiella pneumoniae ATCC BAA 2146
Subsystem of AGORA2 Klebsiella pneumoniae ATCC BAA 2146, a genome-scale metabolic model of Klebsiella pneumoniae ATCC BAA 2146, version 2.01. It holds 13 reactions and 18 genes.
Reactions are grouped by the subsystem they have in other AGORA2 strains.

1. D-Glutamate hydro-lyase (cyclizing) (GLUHL)
   D-Glutamate <-> 5-Oxo-D-proline + H2O  (cytoplasm)
   Genes: G000_RS11335

2. glutamate racemase (GLUR), EC 5.1.1.3
   D-Glutamate <-> L-glutamate  (cytoplasm)
   Genes: 1263871.3.4754.peg

3. L-Alanine Transaminase (ALATA_L), EC 2.6.1.2
   2-Oxoglutarate + L-alanine <-> L-glutamate + Pyruvate  (cytoplasm)
   Genes: 1263871.3.3032.peg

4. ATP:L-glutamate 1-phosphotransferase (G1PT)
   ATP + L-glutamate + H+ <-> ADP + L-Glutamyl 1-phosphate  (cytoplasm)
   Genes: WP_002916508.1 or G000_RS09115

5. Glutamine Synthetase (GLNS), EC 6.3.1.2
   ATP + L-glutamate + Ammonium -> ADP + L-glutamine + H+ + phosphate  (cytoplasm)
   Genes: 1263871.3.4671_18.peg

6. glutaminase (GLUN), EC 1.4.1.13, 1.4.7.1, 3.5.1.2, 3.5.1.38, 4.3.3.6, 6.3.4.2, 6.3.5.2, 6.3.5.4, 6.3.5.5
   L-glutamine + H2O -> L-glutamate + Ammonium  (cytoplasm)
   Genes: 1263871.3.1914.peg

7. Glutamate Decarboxylase (GLUDC), EC 4.1.1.15
   L-glutamate + H+ -> 4-Aminobutanoate + CO2  (cytoplasm)
   Genes: WP_004200636.1

8. 4-aminobutyrate transaminase (ABTA), EC 2.6.1.19
   4-Aminobutanoate + 2-Oxoglutarate -> L-glutamate + Succinic semialdehyde  (cytoplasm)
   Genes: G000_RS06430 or G000_RS25475

9. glutamate dehydrogenase (NADP) (GLUDy), EC 1.4.1.4
   L-glutamate + H2O + NADP+ <-> 2-Oxoglutarate + H+ + NADPH + Ammonium  (cytoplasm)
   Genes: 1263871.3.1622_8.peg

10. L-Glutamate:NADP+ oxidoreductase (transaminating) (GLUOX), EC 1.4.1.13
   2 L-glutamate + NADP+ <-> 2-Oxoglutarate + L-glutamine + H+ + NADPH  (cytoplasm)
   Genes: G000_RS07490 and (G000_RS12140 or G000_RS07485)

11. glutamate synthase (NADH2) (GLUSx), EC 1.4.1.13
   2-Oxoglutarate + L-glutamine + H+ + NADH -> 2 L-glutamate + NAD+  (cytoplasm)
   Genes: 1263871.3.3155_2.peg or 1263871.3.4109_1.peg or 1263871.3.4110_2.peg

12. 1-pyrroline-5-carboxylate dehydrogenase (P5CD), EC 1.5.1.12
   1-Pyrroline-5-carboxylate + 2 H2O + NAD+ -> L-glutamate + H+ + NADH  (cytoplasm)
   Genes: G000_RS20250

13. 1-pyrroline-5-carboxylate dehydrogenase (PUTA3), EC 1.5.1.12
   L-Glutamate 5-semialdehyde + H2O + NAD+ -> L-glutamate + 2 H+ + NADH  (cytoplasm)
   Genes: G000_RS20250

Genes: G000_RS06430, G000_RS25475, 1263871.3.3032.peg, WP_002916508.1, G000_RS09115, 1263871.3.4671_18.peg, WP_004200636.1, 1263871.3.1622_8.peg, G000_RS11335, 1263871.3.1914.peg, G000_RS07490, G000_RS12140, G000_RS07485, 1263871.3.4754.peg, 1263871.3.3155_2.peg, 1263871.3.4109_1.peg, 1263871.3.4110_2.peg, G000_RS20250